One subsystem of Lactobacillus acetotolerans strain UBA1029 (Tjmoutinho/Lactobacillus), a genome-scale metabolic model of Lactobacillus acetotolerans: 7 reactions and 7 genes.
The model file names no subsystems; reactions are grouped by the subsystem or pathway that their identifiers have in BiGG, VMH, KEGG or MetaCyc, so a group may be only a fragment of its pathway.

reaction | equation | compartment | EC | gene rule | PMID
ATP:D-ribulose 5-phosphotransferase | ATP + D-Ribulose ⇌ ADP + H+ + D-Ribulose5-phosphate | cytosol | 2.7.1.16, 2.7.1.47 | 1600_._10_._peg_._1038 | -
D-xylose aldose-ketose-isomerase | Xylose ⇌ D-Lyxulose | cytosol | 5.3.1.5 | 1600_._10_._peg_._1144 | -
UTP:alpha-D-glucose-1-phosphate uridylyltransferase | UTP + Glucose-1-phosphate ⇌ PPi + UDP-glucose | cytosol | 2.7.7.9 | 1600_._10_._peg_._915 | -
rxn05122 | H2O + Digalacturonate ⇌ 2 D-Galacturonate | cytosol | 3.2.1.67 | 1600_._10_._peg_._1315 | -
L-Arabitol:NADP+ 1-oxidoreductase | NADP + L-Lyxitol ⇌ NADPH + H+ + L-Arabinose | cytosol | 1.1.1.21 | 1600_._10_._peg_._268 | -
L-Arabinose aldose-ketose-isomerase | L-Arabinose ⇌ L-Ribulose | cytosol | 5.3.1.4 | 1600_._10_._peg_._1024 | -
L-xylulose 1-phosphate glycolaldehyde-lyase (glycerone-phosphate-forming) | L-Xylulose 1-phosphate ⇌ Glycerone-phosphate + Glycolaldehyde | cytosol | 4.1.2.19 | 1600_._10_._peg_._919 | -

Genes: 1600_._10_._peg_._1038, 1600_._10_._peg_._1024, 1600_._10_._peg_._1144, 1600_._10_._peg_._915, 1600_._10_._peg_._1315, 1600_._10_._peg_._268, 1600_._10_._peg_._919

Subsystem: Pentose and glucuronate interconversions